# Propanoate metabolism - Mesorhizobium sp. Pch-S
KEGG pathway mesp00640
Organism: Mesorhizobium sp. Pch-S (Prokaryotes > Bacteria > Alphaproteobacteria > Mesorhizobium)
The steps and any description are KEGG's general ones. This genome's genes are matched to them by orthology.
Class: Metabolism > Carbohydrate metabolism

## Propanoyl-CoA metabolism, propanoyl-CoA => succinyl-CoA (module M00741, complete in this genome)
1) Propanoyl-CoA => (S)-Methylmalonyl-CoA. ATP + Propanoyl-CoA + HCO3- <=> ADP + Orthophosphate + (S)-Methylmalonyl-CoA (R01859, EC 6.4.1.3). Catalysed by propionyl-CoA carboxylase alpha subunit: C1M53_25925; propionyl-CoA carboxylase beta subunit: C1M53_28270.
2) (S)-Methylmalonyl-CoA <=> (R)-Methylmalonyl-CoA. (R)-Methylmalonyl-CoA <=> (S)-Methylmalonyl-CoA (R02765, EC 5.1.99.1). Catalysed by methylmalonyl-CoA/ethylmalonyl-CoA epimerase: mce (C1M53_23995).
3) (R)-Methylmalonyl-CoA <=> Succinyl-CoA (R00833, EC 5.4.99.2). Catalysed by methylmalonyl-CoA mutase: C1M53_00940, C1M53_00945.

## Further reactions
* Propenoyl-CoA <=> 3-Hydroxypropionyl-CoA. 3-Hydroxypropionyl-CoA <=> Propenoyl-CoA + H2O (R03045, EC 4.2.1.17). Catalysed by enoyl-CoA hydratase: C1M53_01875; 3-hydroxyacyl-CoA dehydrogenase / enoyl-CoA hydratase / 3-hydroxybutyryl-CoA epimerase: C1M53_06050.
* 3-Oxopropanoate => Acetyl-CoA. 3-Oxopropanoate + CoA + NAD+ <=> Acetyl-CoA + CO2 + NADH + H+ (R00705, EC 1.2.1.18, 1.2.1.27). Catalysed by malonate-semialdehyde dehydrogenase (acetylating) / methylmalonate-semialdehyde dehydrogenase: mmsA (C1M53_13190).
* 3-Oxopropanoate => Acetyl-CoA. 3-Oxopropanoate + CoA + NADP+ <=> Acetyl-CoA + CO2 + NADPH + H+ (R00706, EC 1.2.1.18). Catalysed by malonate-semialdehyde dehydrogenase (acetylating) / methylmalonate-semialdehyde dehydrogenase: mmsA.
* (Z)-But-2-ene-1,2,3-tricarboxylate <=> (2S,3R)-3-Hydroxybutane-1,2,3-tricarboxylate. (2S,3R)-3-Hydroxybutane-1,2,3-tricarboxylate <=> (Z)-But-2-ene-1,2,3-tricarboxylate + H2O (R04425, EC 4.2.1.99). Catalysed by aconitate hydratase A / 2-methylisocitrate dehydratase: acnA (C1M53_12075).
* (2S,3R)-3-Hydroxybutane-1,2,3-tricarboxylate <=> Succinate. (2S,3R)-3-Hydroxybutane-1,2,3-tricarboxylate <=> Pyruvate + Succinate (R00409, EC 4.1.3.30). Catalysed by isocitrate/methylisocitrate lyase: C1M53_05280.
* Propanoyl-CoA <=> Propionyladenylate. Propionyladenylate + CoA <=> AMP + Propanoyl-CoA (R00926, EC 6.2.1.1). Catalysed by acetyl-CoA synthetase: acs (C1M53_12690), C1M53_16580.
* Propionyladenylate <=> Propanoate. ATP + Propanoate <=> Diphosphate + Propionyladenylate (R01354, EC 6.2.1.1). Catalysed by acetyl-CoA synthetase: acs, C1M53_16580.
* Propanoyl phosphate <=> Propanoyl-CoA. Propanoyl-CoA + Orthophosphate <=> Propanoyl phosphate + CoA (R00921, EC 2.3.1.8). Catalysed by phosphate acetyltransferase: pta (C1M53_06710).
* Thiamin diphosphate + 2-Oxobutanoate => 2-(alpha-Hydroxypropyl)thiamine diphosphate. 2-Oxobutanoate + Thiamin diphosphate <=> 2-(alpha-Hydroxypropyl)thiamine diphosphate + CO2 (R10996, EC 1.2.4.4). Catalysed by 2-oxoisovalerate dehydrogenase E1 component subunit alpha: C1M53_11670; 2-oxoisovalerate dehydrogenase E1 component subunit beta: C1M53_11675.
* 2-(alpha-Hydroxypropyl)thiamine diphosphate + Enzyme N6-(lipoyl)lysine <=> Enzyme N6-(S-propyldihydrolipoyl)lysine + Thiamin diphosphate (R10997, EC 1.2.4.4). Catalysed by 2-oxoisovalerate dehydrogenase E1 component subunit alpha: C1M53_11670; 2-oxoisovalerate dehydrogenase E1 component subunit beta: C1M53_11675.
* Enzyme N6-(S-propyldihydrolipoyl)lysine => Enzyme N6-(dihydrolipoyl)lysine + Propanoyl-CoA. Propanoyl-CoA + Enzyme N6-(dihydrolipoyl)lysine <=> CoA + Enzyme N6-(S-propyldihydrolipoyl)lysine (R10998, EC 2.3.1.168). Catalysed by 2-oxoisovalerate dehydrogenase E2 component (dihydrolipoyl transacylase): C1M53_11680.
* Enzyme N6-(dihydrolipoyl)lysine => Enzyme N6-(lipoyl)lysine. Enzyme N6-(dihydrolipoyl)lysine + NAD+ <=> Enzyme N6-(lipoyl)lysine + NADH + H+ (R07618, EC 1.8.1.4). Catalysed by dihydrolipoyl dehydrogenase: lpdA (C1M53_11685), C1M53_11955, lpdA (C1M53_27215).
* Propanoate <=> Propanoyl phosphate. ATP + Propanoate <=> ADP + Propanoyl phosphate (R01353, EC 2.7.2.1). Catalysed by acetate kinase: C1M53_16080.
* Propenoyl-CoA => Propanoyl-CoA. Propanoyl-CoA + NADP+ <=> Propenoyl-CoA + NADPH + H+ (R00919, EC 1.3.1.-). Catalysed by acrylyl-CoA reductase (NADPH): C1M53_16895.
* 3-Oxopropanoate <=> beta-Alanine. L-Alanine + 3-Oxopropanoate <=> Pyruvate + beta-Alanine (R00907, EC 2.6.1.18). Catalysed by beta-alanine--pyruvate transaminase: C1M53_22050.
* beta-Alanine <=> 3-Oxopropanoate. beta-Alanine + 2-Oxoglutarate <=> 3-Oxopropanoate + L-Glutamate (R00908, EC 2.6.1.19). Catalysed by 4-aminobutyrate aminotransferase: C1M53_10230, C1M53_19685; 4-aminobutyrate aminotransferase / (S)-3-amino-2-methylpropionate transaminase / 5-aminovalerate transaminase: C1M53_05535.
* Acetyl-CoA => Malonyl-CoA. ATP + Acetyl-CoA + HCO3- <=> ADP + Orthophosphate + Malonyl-CoA (R00742, EC 6.4.1.2). Catalysed by acetyl-CoA carboxylase, biotin carboxylase subunit: C1M53_05045, accC (C1M53_30195); acetyl-CoA carboxylase carboxyl transferase subunit beta: C1M53_09955; acetyl-CoA carboxylase biotin carboxyl carrier protein: C1M53_05050, C1M53_30190.
* (S)-Methylmalonate semialdehyde => Propanoyl-CoA. (S)-Methylmalonate semialdehyde + CoA + NAD+ <=> Propanoyl-CoA + CO2 + NADH + H+ (R00935, EC 1.2.1.27). Catalysed by malonate-semialdehyde dehydrogenase (acetylating) / methylmalonate-semialdehyde dehydrogenase: mmsA.
* Succinate <=> Succinyl-CoA. ATP + Succinate + CoA <=> ADP + Orthophosphate + Succinyl-CoA (R00405, EC 6.2.1.5). Catalysed by succinyl-CoA synthetase alpha subunit: C1M53_11995; succinyl-CoA synthetase beta subunit: C1M53_12005.
* Methylglyoxal => Hydroxyacetone. Methylglyoxal + NADH + H+ <=> Hydroxyacetone + NAD+ (R10718, EC 1.1.1.-). Catalysed by methylglyoxal reductase: C1M53_03765.

## Modules complete in this genome
* Propanoyl-CoA metabolism, propanoyl-CoA => succinyl-CoA (M00741)
